Reactions with no subsystem in Intestinimonas butyriciproducens (part 3 of 11)
Subsystem of communityA_1297617_3_modelXA_1313290_3_model (LuisSoares/MMinte), a genome-scale metabolic model of Intestinimonas butyriciproducens. It holds 1863 reactions and 1177 genes.

356. sn Glycerol 3 phosphate NAD 2 oxidoreductase
   NAD + Glycerol 3 phosphate <=> NADH + H + Glycerone phosphate  (cytosol_0)
   Genes: (fig|1297617.3.peg.1199) or (fig|1297617.3.peg.1199)

357. Acyl CoA glycerone phosphate O acyltransferase
   Glycerone phosphate + Acyl CoA <=> CoA + Acylglycerone phosphate  (cytosol_0)
   Genes: fig|1297617.3.peg.699

358. sn Glycerol 3 phosphate acceptor 2 oxidoreductase
   FAD + H + Glycerol 3 phosphate <=> Glycerone phosphate + FADH2  (cytosol_0)
   Genes: fig|1297617.3.peg.3284

359. sn glycerol 3 phosphate quinone oxidoreductase
   Glycerol 3 phosphate + Chinone <=> Glycerone phosphate + Quinol  (cytosol_0)
   Genes: fig|1297617.3.peg.3284

360. Glycerone phosphate phosphohydrolase
   H2O + Glycerone phosphate => Phosphate + Glycerone  (cytosol_0)
   Genes: fig|1297617.3.peg.1450

361. glycerol NAD 2 oxidoreductase
   NAD + Glycerol <=> NADH + H + Glycerone  (cytosol_0)
   Genes: (fig|1297617.3.peg.3022) or (fig|1297617.3.peg.3022)

362. ATP glycerone phosphotransferase
   ATP + Glycerone <=> ADP + H + Glycerone phosphate  (cytosol_0)
   Genes: fig|1297617.3.peg.3032

363. Glycerol NAD oxidoreductase
   NAD + Glycerol <=> NADH + H + D Glyceraldehyde  (cytosol_0)
   Genes: (fig|1297617.3.peg.3290) or (fig|1297617.3.peg.2650) or (fig|1297617.3.peg.1269) or (fig|1297617.3.peg.308)

364. D Glyceraldehyde NAD oxidoreductase
   H2O + NAD + D Glyceraldehyde => NADH + 2 H + Glycerate  (cytosol_0)
   Genes: (fig|1297617.3.peg.2848) or (fig|1297617.3.peg.3384)

365. ATP R glycerate 2 phosphotransferase
   ATP + Glycerate <=> ADP + H + 2 Phospho D glycerate  (cytosol_0)
   Genes: fig|1297617.3.peg.2783

366. D erythrose 4 phosphate NAD oxidoreductase
   H2O + NAD + D Erythrose4 phosphate => NADH + 2 H + 4 Phosphoerythronate  (cytosol_0)
   Genes: fig|1297617.3.peg.923

367. Phosphoenolpyruvate D erythrose 4 phosphate C 1 carboxyvinyltransferase phosphate hydrolysing 2 carboxy 2 oxoethyl forming
   H2O + Phosphoenolpyruvate + D Erythrose4 phosphate => Phosphate + DAHP  (cytosol_0)
   Genes: ((fig|1297617.3.peg.1310) or (fig|1297617.3.peg.819)) and unknown genes

368. 2 Dehydro 3 deoxy D arabino heptonate 7 phosphate phosphate lyase cyclyzing
   DAHP => Phosphate + 5 Dehydroquinate  (cytosol_0)
   Genes: fig|1297617.3.peg.820

369. 3 Dehydroquinate hydro lyase
   5 Dehydroquinate => H2O + 3 Dehydroshikimate  (cytosol_0)
   Genes: fig|1297617.3.peg.825

370. Shikimate NADP 3 oxidoreductase
   NADP + Shikimate <=> NADPH + H + 3 Dehydroshikimate  (cytosol_0)
   Genes: fig|1297617.3.peg.826

371. Pyridoxal 5 phosphate synthase
   L Glutamine + Glyceraldehyde3 phosphate + D Ribulose5 phosphate => 3 H2O + Phosphate + Pyridoxal phosphate + L Glutamate + H  (cytosol_0)
   Genes: unknown gene

372. ATP pyridoxal 5 phosphotransferase
   ATP + Pyridoxal <=> ADP + Pyridoxal phosphate + H  (cytosol_0)
   Genes: (fig|1297617.3.peg.2783) or (fig|1297617.3.peg.3460)

373. D glucose 6 phosphate aldose ketose isomerase
   D glucose 6 phosphate <=> D fructose 6 phosphate  (cytosol_0)
   Genes: fig|1297617.3.peg.1

374. beta D fructose 2 6 bisphosphate 2 phosphohydrolase
   H2O + D Fructose 2 6 bisphosphate <=> Phosphate + 2 H + D fructose 6 phosphate  (cytosol_0)
   Genes: (fig|1297617.3.peg.2229) or (fig|1297617.3.peg.2230) or (fig|1297617.3.peg.742)

375. ATP D glucose 6 phosphotransferase
   ATP + D Glucose <=> ADP + H + D glucose 6 phosphate  (cytosol_0)
   Genes: fig|1297617.3.peg.2311

376. alpha D Glucose 6 phosphate ketol isomerase
   D glucose 6 phosphate <=> beta D Glucose 6 phosphate  (cytosol_0)
   Genes: fig|1297617.3.peg.1

377. ATP beta D glucose 6 phosphotransferase
   ATP + beta D Glucose <=> ADP + H + beta D Glucose 6 phosphate  (cytosol_0)
   Genes: fig|1297617.3.peg.2311

378. beta D Glucose 1 phosphate 1 6 phosphomutase
   beta D Glucose 1 phosphate <=> beta D Glucose 6 phosphate  (cytosol_0)
   Genes: (fig|1297617.3.peg.2429) or (fig|1297617.3.peg.2429)

379. alpha D Glucose 1 phosphate 1 6 phosphomutase
   Glucose 1 phosphate <=> D glucose 6 phosphate  (cytosol_0)
   Genes: fig|1297617.3.peg.2429

380. D glucose 1 epimerase
   D Glucose <=> beta D Glucose  (cytosol_0)
   Genes: fig|1297617.3.peg.2320

381. Amylomaltase maltohexaose
   Maltose + Maltohexaose <=> D Glucose + Maltoheptaose  (cytosol_0)
   Genes: fig|1297617.3.peg.980

382. 3 phospho D glycerate 1 2 phosphomutase
   H + 1 3 Bisphospho D glycerate <=> DPG  (cytosol_0)
   Genes: fig|1297617.3.peg.2172

383. R03298
   ATP + DPG <=> ADP + Phosphate + H + cDPG  (cytosol_0)
   Genes: fig|1297617.3.peg.628

384. L serine hydro lyase adding indole L tryptophan forming
   L Serine + indol => H2O + L Tryptophan  (cytosol_0)
   Genes: ((fig|1297617.3.peg.3216) and (fig|1297617.3.peg.3217)) or (fig|1297617.3.peg.1153)

385. L serine hydro lyase adding 1 C indol 3 ylglycerol 3 phosphate L tryptophan and glyceraldehyde 3 phosphate forming
   L Serine + Indoleglycerol phosphate => H2O + L Tryptophan + Glyceraldehyde3 phosphate  (cytosol_0)
   Genes: ((fig|1297617.3.peg.3216) and (fig|1297617.3.peg.3217)) or (fig|1297617.3.peg.1153)

386. 5 fluorouridine monophosphate diphosphate phospho alpha D ribosyl transferase
   PRPP + 5 FU <=> PPi + 5 Fluorouridine monophosphate  (cytosol_0)
   Genes: (fig|1297617.3.peg.743) or (fig|1297617.3.peg.3538)

387. ATP dephospho CoA 3 phosphotransferase
   ATP + Dephospho CoA => ADP + CoA + H  (cytosol_0)
   Genes: unknown gene

388. acyl carrier protein synthase mitochondrial
   Adenosine 3 5 bisphosphate + 2 H + Phosphopantetheine => H2O + CoA  (cytosol_0)
   Genes: unknown gene

389. 1 5 Phosphoribosyl 5 amino 4 carboxyimidazole L aspartate ligase ADP forming
   ATP + L Aspartate + 5 Phosphoribosyl 4 carboxy 5 aminoimidazole => ADP + Phosphate + H + SAICAR  (cytosol_0)
   Genes: (fig|1297617.3.peg.3539) or (fig|1297617.3.peg.3537)

390. L arogenate 2 oxoglutarate aminotransferase
   Oxaloacetate + Pretyrosine <=> L Aspartate + Prephenate  (cytosol_0)
   Genes: fig|1297617.3.peg.2243

391. carbamoyl phosphate L aspartate carbamoyltransferase
   L Aspartate + Carbamoylphosphate => Phosphate + H + N Carbamoyl L aspartate  (cytosol_0)
   Genes: fig|1297617.3.peg.2104

392. S dihydroorotate amidohydrolase
   H2O + S Dihydroorotate <=> H + N Carbamoyl L aspartate  (cytosol_0)
   Genes: fig|1297617.3.peg.2344

393. prephenate hydro lyase decarboxylating phenylpyruvate forming
   H + Prephenate => H2O + CO2 + Phenylpyruvate  (cytosol_0)
   Genes: (fig|1297617.3.peg.823) or ((fig|1297617.3.peg.2703) or (fig|1297617.3.peg.714) or (fig|1297617.3.peg.40) or (fig|1297617.3.peg.1091) or (fig|1297617.3.peg.2788))

394. UTP L glutamine amido ligase ADP forming
   H2O + ATP + L Glutamine + UTP => ADP + Phosphate + L Glutamate + CTP + 2 H  (cytosol_0)
   Genes: (fig|1297617.3.peg.1287) or (fig|1297617.3.peg.655)

395. 2 Deoxyuridine 5 triphosphate oxydized thioredoxin 2 oxidoreductase
   CTP + trdrd => H2O + dCTP + trdox  (cytosol_0)
   Genes: fig|1297617.3.peg.1300

396. dCTP aminohydrolase dUMP forming
   2 H2O + dCTP <=> PPi + NH3 + H + dUMP  (cytosol_0)
   Genes: fig|1297617.3.peg.159

397. ATP deoxyuridine 5 phosphotransferase
   ATP + Deoxyuridine <=> ADP + H + dUMP  (cytosol_0)
   Genes: fig|1297617.3.peg.3383

398. 2 Deoxyuridine 5 monophosphate phosphohydrolase
   H2O + dUMP => Phosphate + Deoxyuridine  (cytosol_0)
   Genes: (fig|1297617.3.peg.2229) or (fig|1297617.3.peg.2230) or (fig|1297617.3.peg.742)

399. 5 10 Methylenetetrahydrofolate dUMP C methyltransferase
   5 10 Methylenetetrahydrofolate + dUMP => dTMP + Dihydrofolate  (cytosol_0)
   Genes: fig|1297617.3.peg.14

400. Thymidylate 5 phosphohydrolase
   H2O + dTMP => Phosphate + Thymidine  (cytosol_0)
   Genes: (fig|1297617.3.peg.2229) or (fig|1297617.3.peg.2230) or (fig|1297617.3.peg.742)

401. ATP thymidine 5 phosphotransferase
   ATP + Thymidine <=> ADP + H + dTMP  (cytosol_0)
   Genes: fig|1297617.3.peg.3383

402. ATP dTMP phosphotransferase
   ATP + H + dTMP <=> ADP + dTDP  (cytosol_0)
   Genes: fig|1297617.3.peg.248

403. NAD kinase dTTP
   NAD + TTP <=> NADP + H + dTDP  (cytosol_0)
   Genes: fig|1297617.3.peg.541

404. dTTP cytidine 5 phosphotransferase
   TTP + Cytidine <=> CMP + H + dTDP  (cytosol_0)
   Genes: fig|1297617.3.peg.1244

405. NADPH oxidized thioredoxin oxidoreductase
   NADPH + H + trdox <=> NADP + trdrd  (cytosol_0)
   Genes: (fig|1297617.3.peg.3493) or (fig|1297617.3.peg.216)

406. 2 Deoxyguanosine 5 triphosphate oxydized thioredoxin 2 oxidoreductase
   GTP + trdrd => H2O + dGTP + trdox  (cytosol_0)
   Genes: fig|1297617.3.peg.1300

407. dGTP depurinated DNA purine transferase
   dGTP + Depurinated DNA <=> Deoxyribose triphosphate + DNA containing guanine  (cytosol_0)
   Genes: fig|1297617.3.peg.2311

408. dATP depurinated DNA purinetransferase
   dATP + Depurinated DNA <=> Deoxyribose triphosphate + DNA adenine  (cytosol_0)
   Genes: fig|1297617.3.peg.2311

409. O acetyl L homoserine acetate lyase L homocysteine forming
   H2S2O3 + O Acetyl L homoserine + trdrd => Acetate + H + Sulfite + Homocysteine + trdox  (cytosol_0)
   Genes: (fig|1297617.3.peg.2980) or (fig|1297617.3.peg.1323)

410. 2 Deoxyuridine 5 triphosphate oxydized thioredoxin 2 oxidoreductase
   UTP + trdrd => H2O + dUTP + trdox  (cytosol_0)
   Genes: fig|1297617.3.peg.1300

411. dUTP nucleotidohydrolase
   H2O + dUTP => PPi + 2 H + dUMP  (cytosol_0)
   Genes: (fig|1297617.3.peg.3513) or (fig|1297617.3.peg.686)

412. hydrogen peroxide reductase thioredoxin
   H2O2 + trdrd => 2 H2O + trdox  (cytosol_0)
   Genes: fig|1297617.3.peg.3494

413. 2 Deoxyadenosine 5 triphosphate oxydized thioredoxin 2 oxidoreductase
   ATP + trdrd => H2O + dATP + trdox  (cytosol_0)
   Genes: fig|1297617.3.peg.1300

414. CDP diacylglycerol synthetase n C14 1
   CTP + 1 2 ditetradec 7 enoyl sn glycerol 3 phosphate <=> PPi + H + CDP 1 2 ditetradec 7 enoylglycerol  (cytosol_0)
   Genes: fig|1297617.3.peg.1169

415. Phosphatidylglycerol synthase n C14 1
   Glycerol 3 phosphate + CDP 1 2 ditetradec 7 enoylglycerol <=> CMP + Phosphatidylglycerophosphate ditetradec 7 enoyl  (cytosol_0)
   Genes: fig|1297617.3.peg.2287

416. Phosphatidylserine syntase n C14 1
   L Serine + CDP 1 2 ditetradec 7 enoylglycerol => CMP + 2 H + phosphatidylserine ditetradec 7 enoyl  (cytosol_0)
   Genes: fig|1297617.3.peg.2392

417. Phosphatidylserine decarboxylase n C14 1
   2 H + phosphatidylserine ditetradec 7 enoyl <=> CO2 + phosphatidylethanolamine ditetradec 7 enoyl  (cytosol_0)
   Genes: fig|1297617.3.peg.2391

418. CTP N acetylneuraminate cytidylyltransferase
   CTP + Neu5Ac => PPi + H + CMP N acetylneuraminate  (cytosol_0)
   Genes: fig|1297617.3.peg.3350

419. R05113
   CMP N acetylneuraminate + GT1a <=> CMP + H + GQ1  (cytosol_0)
   Genes: fig|1297617.3.peg.537

420. R04661
   CMP N acetylneuraminate + GD1a <=> CMP + H + GT1b  (cytosol_0)
   Genes: fig|1297617.3.peg.537

421. R04632
   CMP N acetylneuraminate + GM2 <=> CMP + H + GD2  (cytosol_0)
   Genes: fig|1297617.3.peg.537

422. CMP N acetylneuraminate alpha N acetylneuraminyl 2 3 beta D galactoside alpha 2 8 N acetylneuraminyltransferase
   CMP N acetylneuraminate + GM3 <=> CMP + H + GD3  (cytosol_0)
   Genes: fig|1297617.3.peg.537

423. CMP N acetylneuraminate alpha N acetylneuraminyl 2 3 beta D galactoside alpha 2 8 N acetylneuraminyltransferase
   CMP N acetylneuraminate + alpha N Acetylneuraminyl 2 3 beta D galactosyl R <=> CMP + H + alpha N Acetylneuraminyl 2 8 alpha N acetylneuraminyl 2 3 beta D galactosyl R  (cytosol_0)
   Genes: fig|1297617.3.peg.537

424. R04649
   CMP N acetylneuraminate + GM1 <=> CMP + H + GD1b  (cytosol_0)
   Genes: fig|1297617.3.peg.537

425. CTP ethanolamine phosphate cytidylyltransferase
   CTP + Ciliatine <=> PPi + H + CMPciliatine  (cytosol_0)
   Genes: fig|1297617.3.peg.1471

426. isotetradecanoyl phosphatidate cytidylyltransferase
   CTP + 1 2 diisotetradecanoyl sn glycerol 3 phosphate <=> PPi + H + CDP 1 2 diisotetradecanoylglycerol  (cytosol_0)
   Genes: fig|1297617.3.peg.1169

427. isotetradecanoyl CDPdiacylglycerol serine O phosphatidyltransferase
   L Serine + CDP 1 2 diisotetradecanoylglycerol => CMP + 2 H + Diisotetradecanoylphosphatidylserine  (cytosol_0)
   Genes: fig|1297617.3.peg.2392

428. isotetradecanoyl phosphatidylserine decarboxylase
   2 H + Diisotetradecanoylphosphatidylserine <=> CO2 + Diisotetradecanoylphosphatidylethanolamine  (cytosol_0)
   Genes: fig|1297617.3.peg.2391

429. isotetradecanoyl CDPdiacylglycerol sn glycerol 3 phosphate 3 phosphatidyltransferase
   Glycerol 3 phosphate + CDP 1 2 diisotetradecanoylglycerol <=> CMP + Diisotetradecanoylphosphatidylglycerophosphate  (cytosol_0)
   Genes: fig|1297617.3.peg.2287

430. CTP ethanolamine phosphate cytidylyltransferase
   CTP + Phosphoethanolamine <=> PPi + CDPethanolamine  (cytosol_0)
   Genes: fig|1297617.3.peg.1471

431. R07384
   CMP + 2 H + Plasmenylethanolamine <=> CDPethanolamine + 1 Alkenyl 2 acylglycerol  (cytosol_0)
   Genes: fig|1297617.3.peg.54

432. CDPethanolamine 1 alkyl 2 acylglycerol ethanolaminephosphotransferase
   CDPethanolamine + 1 Alkyl 2 acylglycerol <=> CMP + 2 H + 1 Alkyl 2 acylglycerophosphoethanolamine  (cytosol_0)
   Genes: fig|1297617.3.peg.54

433. CDP diacylglycerol synthetase n C12 0
   CTP + 1 2 didodecanoyl sn glycerol 3 phosphate <=> PPi + H + CDP 1 2 didodecanoylglycerol  (cytosol_0)
   Genes: fig|1297617.3.peg.1169

434. Phosphatidylserine syntase n C12 0
   L Serine + CDP 1 2 didodecanoylglycerol => CMP + 2 H + phosphatidylserine didodecanoyl  (cytosol_0)
   Genes: fig|1297617.3.peg.2392

435. Phosphatidylserine decarboxylase n C12 0
   2 H + phosphatidylserine didodecanoyl <=> CO2 + phosphatidylethanolamine didodecanoyl  (cytosol_0)
   Genes: fig|1297617.3.peg.2391

436. Phosphatidylglycerol synthase n C12 0
   Glycerol 3 phosphate + CDP 1 2 didodecanoylglycerol <=> CMP + Phosphatidylglycerophosphate didodecanoyl  (cytosol_0)
   Genes: fig|1297617.3.peg.2287

437. CDP diacylglycerol synthetase n C16 1
   CTP + 1 2 dihexadec 9 enoyl sn glycerol 3 phosphate <=> PPi + H + CDP 1 2 dihexadec 9 enoylglycerol  (cytosol_0)
   Genes: fig|1297617.3.peg.1169

438. Phosphatidylserine syntase n C16 1
   L Serine + CDP 1 2 dihexadec 9 enoylglycerol => CMP + 2 H + phosphatidylserine dihexadec 9 enoyl  (cytosol_0)
   Genes: fig|1297617.3.peg.2392

439. Phosphatidylserine decarboxylase n C16 1
   2 H + phosphatidylserine dihexadec 9 enoyl <=> CO2 + phosphatidylethanolamine dihexadec 9enoyl  (cytosol_0)
   Genes: fig|1297617.3.peg.2391

440. Phosphatidylglycerol synthase n C16 1
   Glycerol 3 phosphate + CDP 1 2 dihexadec 9 enoylglycerol <=> CMP + Phosphatidylglycerophosphate dihexadec 9 enoyl  (cytosol_0)
   Genes: fig|1297617.3.peg.2287

441. anteisopentadecanoyl phosphatidate cytidylyltransferase
   CTP + 1 2 dianteisopentadecanoyl sn glycerol 3 phosphate <=> PPi + H + CDP 1 2 dianteisopentadecanoylglycerol  (cytosol_0)
   Genes: fig|1297617.3.peg.1169

442. anteisopentadecanoyl CDPdiacylglycerol serine O phosphatidyltransferase
   L Serine + CDP 1 2 dianteisopentadecanoylglycerol => CMP + 2 H + Dianteisopentadecanoylphosphatidylserine  (cytosol_0)
   Genes: fig|1297617.3.peg.2392

443. anteisopentadecanoyl phosphatidylserine decarboxylase
   2 H + Dianteisopentadecanoylphosphatidylserine <=> CO2 + Dianteisopentadecanoylphosphatidylethanolamine  (cytosol_0)
   Genes: fig|1297617.3.peg.2391

444. anteisopentadecanoyl CDPdiacylglycerol sn glycerol 3 phosphate 3 phosphatidyltransferase
   Glycerol 3 phosphate + CDP 1 2 dianteisopentadecanoylglycerol <=> CMP + Dianteisopentadecanoylphosphatidylglycerophosphate  (cytosol_0)
   Genes: fig|1297617.3.peg.2287

445. CTP N methylethanolamine phosphate cytidylyltransferase
   CTP + N Methylethanolamine phosphate <=> PPi + CDP N methylethanolamine  (cytosol_0)
   Genes: fig|1297617.3.peg.629

446. anteisoheptadecanoyl phosphatidate cytidylyltransferase
   CTP + 1 2 dianteisoheptadecanoyl sn glycerol 3 phosphate <=> PPi + H + CDP 1 2 dianteisoheptadecanoylglycerol  (cytosol_0)
   Genes: fig|1297617.3.peg.1169

447. anteisoheptadecanoyl CDPdiacylglycerol serine O phosphatidyltransferase
   L Serine + CDP 1 2 dianteisoheptadecanoylglycerol => CMP + 2 H + Dianteisoheptadecanoylphosphatidylserine  (cytosol_0)
   Genes: fig|1297617.3.peg.2392

448. anteisoheptadecanoyl phosphatidylserine decarboxylase
   2 H + Dianteisoheptadecanoylphosphatidylserine <=> CO2 + Dianteisoheptadecanoylphosphatidylethanolamine  (cytosol_0)
   Genes: fig|1297617.3.peg.2391

449. anteisoheptadecanoyl CDPdiacylglycerol sn glycerol 3 phosphate 3 phosphatidyltransferase
   Glycerol 3 phosphate + CDP 1 2 dianteisoheptadecanoylglycerol <=> CMP + Dianteisoheptadecanoylphosphatidylglycerophosphate  (cytosol_0)
   Genes: fig|1297617.3.peg.2287

450. anteisoheptadecanoyl Phosphatidylglycerophosphate phosphohydrolase
   H2O + Dianteisoheptadecanoylphosphatidylglycerophosphate => Phosphate + H + Dianteisoheptadecanoylphosphatidylglycerol  (cytosol_0)
   Genes: unknown gene

451. anteisoheptadecanoyl cardiolipin synthase
   2 Dianteisoheptadecanoylphosphatidylglycerol <=> Glycerol + Anteisoheptadecanoylcardiolipin B subtilis  (cytosol_0)
   Genes: fig|1297617.3.peg.756

452. stearoyl cardiolipin synthase
   2 Phosphatidylglycerol dioctadecanoyl <=> Glycerol + Stearoylcardiolipin B subtilis  (cytosol_0)
   Genes: fig|1297617.3.peg.756

453. isoheptadecanoyl cardiolipin synthase
   2 Diisoheptadecanoylphosphatidylglycerol <=> Glycerol + Isoheptadecanoylcardiolipin B subtilis  (cytosol_0)
   Genes: fig|1297617.3.peg.756

454. myristoyl cardiolipin synthase
   2 Phosphatidylglycerol ditetradecanoyl <=> Glycerol + Myristoylcardiolipin B subtilis  (cytosol_0)
   Genes: fig|1297617.3.peg.756

455. isohexadecanoyl cardiolipin synthase
   2 Diisohexadecanoylphosphatidylglycerol <=> Glycerol + Isohexadecanoylcardiolipin B subtilis  (cytosol_0)
   Genes: fig|1297617.3.peg.756

456. isopentadecanoyl cardiolipin synthase
   2 Diisopentadecanoylphosphatidylglycerol <=> Glycerol + Isopentadecanoylcardiolipin B subtilis  (cytosol_0)
   Genes: fig|1297617.3.peg.756

457. palmitoyl cardiolipin synthase
   2 Phosphatidylglycerol dihexadecanoyl <=> Glycerol + Palmitoylcardiolipin B subtilis  (cytosol_0)
   Genes: fig|1297617.3.peg.756

458. ATP glycerol 3 phosphotransferase
   ATP + Glycerol <=> ADP + H + Glycerol 3 phosphate  (cytosol_0)
   Genes: fig|1297617.3.peg.3640

459. isopentadecanoyl CDPdiacylglycerol sn glycerol 3 phosphate 3 phosphatidyltransferase
   Glycerol 3 phosphate + CDP 1 2 diisopentadecanoylglycerol <=> CMP + Diisopentadecanoylphosphatidylglycerophosphate  (cytosol_0)
   Genes: fig|1297617.3.peg.2287

460. Lysophospholipase L2 2 acylglycerophosphotidate n C12 0
   H2O + 2 dodecanoyl sn glycerol 3 phosphate <=> 2 H + Glycerol 3 phosphate + ddca  (cytosol_0)
   Genes: fig|1297617.3.peg.116

461. Lysophospholipase L1 2 acylglycerophosphotidate n C12 0 periplasm
   H2O + 1 dodecanoyl sn glycerol 3 phosphate <=> H + Glycerol 3 phosphate + ddca  (cytosol_0)
   Genes: fig|1297617.3.peg.116

462. Lysophospholipase L2 2 acylglycerophosphotidate n C18 1
   H2O + 2 octadec 11 enoyl sn glycerol 3 phosphate <=> 2 H + Glycerol 3 phosphate + octadecenoate  (cytosol_0)
   Genes: fig|1297617.3.peg.116

463. Lysophospholipase L1 2 acylglycerophosphotidate n C18 1 periplasm
   H2O + 1 octadec 11 enoyl sn glycerol 3 phosphate <=> 2 H + Glycerol 3 phosphate + octadecenoate  (cytosol_0)
   Genes: fig|1297617.3.peg.116

464. Lysophospholipase L1 2 acylglycerophosphotidate n C16 0 periplasm
   H2O + 1 hexadecanoyl sn glycerol 3 phosphate <=> 2 H + Glycerol 3 phosphate + Palmitate  (cytosol_0)
   Genes: fig|1297617.3.peg.116

465. Phosphatidylglycerol synthase n C16 0
   Glycerol 3 phosphate + CDP 1 2 dihexadecanoylglycerol <=> CMP + Phosphatidylglycerophosphate dihexadecanoyl  (cytosol_0)
   Genes: fig|1297617.3.peg.2287

466. Phosphatidylglycerol synthase n C18 1
   Glycerol 3 phosphate + CDP 1 2 dioctadec 11 enoylglycerol <=> CMP + Phosphatidylglycerophosphate dioctadec 11 enoyl  (cytosol_0)
   Genes: fig|1297617.3.peg.2287

467. Lysophospholipase L2 2 acylglycerophosphotidate n C18 0
   H2O + 2 octadecanoyl sn glycerol 3 phosphate <=> 2 H + Glycerol 3 phosphate + ocdca  (cytosol_0)
   Genes: fig|1297617.3.peg.116

468. Lysophospholipase L1 2 acylglycerophosphotidate n C18 0 periplasm
   H2O + 1 octadecanoyl sn glycerol 3 phosphate <=> H + Glycerol 3 phosphate + ocdca  (cytosol_0)
   Genes: fig|1297617.3.peg.116

469. Lysophospholipase L2 2 acylglycerophosphotidate n C16 1
   H2O + 2 hexadec 9 enoyl sn glycerol 3 phosphate <=> 2 H + Glycerol 3 phosphate + hexadecenoate  (cytosol_0)
   Genes: fig|1297617.3.peg.116

470. Phosphatidylglycerol synthase n C18 0
   Glycerol 3 phosphate + CDP 1 2 dioctadecanoylglycerol <=> CMP + Phosphatidylglycerophosphate dioctadecanoyl  (cytosol_0)
   Genes: fig|1297617.3.peg.2287

471. phosphatidylglycerol phosphate phosphatase periplasm n C18 0
   H2O + Phosphatidylglycerophosphate dioctadecanoyl => Phosphate + H + Phosphatidylglycerol dioctadecanoyl  (cytosol_0)
   Genes: unknown gene

472. Lysophospholipase L2 2 acylglycerophosphotidate n C16 0
   H2O + 2 hexadecanoyl sn glycerol 3 phosphate <=> 2 H + Glycerol 3 phosphate + Palmitate  (cytosol_0)
   Genes: fig|1297617.3.peg.116

473. Lysophospholipase L2 2 acylglycerophosphotidate n C14 0
   H2O + 2 tetradecanoyl sn glycerol 3 phosphate <=> 2 H + Glycerol 3 phosphate + Myristic acid  (cytosol_0)
   Genes: fig|1297617.3.peg.116

474. isoheptadecanoyl CDPdiacylglycerol sn glycerol 3 phosphate 3 phosphatidyltransferase
   Glycerol 3 phosphate + CDP 1 2 diisoheptadecanoylglycerol <=> CMP + Diisoheptadecanoylphosphatidylglycerophosphate  (cytosol_0)
   Genes: fig|1297617.3.peg.2287

475. isoheptadecanoyl Phosphatidylglycerophosphate phosphohydrolase
   H2O + Diisoheptadecanoylphosphatidylglycerophosphate => Phosphate + H + Diisoheptadecanoylphosphatidylglycerol  (cytosol_0)
   Genes: unknown gene

476. Lysophospholipase L1 2 acylglycerophosphotidate n C16 1 periplasm
   H2O + 1 hexadec 9 enoyl sn glycerol 3 phosphate <=> 2 H + Glycerol 3 phosphate + hexadecenoate  (cytosol_0)
   Genes: fig|1297617.3.peg.116

477. Lysophospholipase L1 2 acylglycerophosphotidate n C14 0 periplasm
   H2O + 1 tetradecanoyl sn glycerol 3 phosphate <=> H + Glycerol 3 phosphate + Myristic acid  (cytosol_0)
   Genes: fig|1297617.3.peg.116

478. CTP sn glycerol 3 phosphate cytidylyltransferase
   CTP + Glycerol 3 phosphate => PPi + CDPglycerol  (cytosol_0)
   Genes: unknown gene

479. isoheptadecanoyl lipoteichoic acid synthesis n24 linked unsubstituted
   24 CDPglycerol + Diglucosyl 1 2 diisoheptadecanoylglycerol => 24 CMP + 24 H + Isoheptadecanoyllipoteichoic acid n24 linked unsubstituted  (cytosol_0)
   Genes: unknown gene

480. isoheptadecanoyl lipoteichoic acid synthesis n24 linked N acetylglucosamine substituted
   24 UDP N acetylglucosamine + Isoheptadecanoyllipoteichoic acid n24 linked unsubstituted => 24 UDP + Isoheptadecanoyllipoteichoic acid n24 linked N acetyl D glucosamine  (cytosol_0)
   Genes: unknown gene

481. isoheptadecanoyl lipoteichoic acid synthesis n24 linked glucose substituted
   24 UDP glucose + Isoheptadecanoyllipoteichoic acid n24 linked unsubstituted => 24 UDP + Isoheptadecanoyllipoteichoic acid n24 linked glucose substituted  (cytosol_0)
   Genes: unknown gene

482. anteisoheptadecanoyl lipoteichoic acid synthesis n24 linked unsubstituted
   24 CDPglycerol + Diglucosyl 1 2 dianteisoheptadecanoylglycerol => 24 CMP + 24 H + Anteisoheptadecanoyllipoteichoic acid n24 linked unsubstituted  (cytosol_0)
   Genes: unknown gene

483. anteisoheptadecanoyl lipoteichoic acid synthesis n24 linked glucose substituted
   24 UDP glucose + Anteisoheptadecanoyllipoteichoic acid n24 linked unsubstituted => 24 UDP + Anteisoheptadecanoyllipoteichoic acid n24 linked glucose substituted  (cytosol_0)
   Genes: unknown gene

484. anteisoheptadecanoyl lipoteichoic acid synthesis n24 linked N acetylglucosamine substituted
   24 UDP N acetylglucosamine + Anteisoheptadecanoyllipoteichoic acid n24 linked unsubstituted => 24 UDP + Anteisoheptadecanoyllipoteichoic acid n24 linked N acetyl D glucosamine  (cytosol_0)
   Genes: unknown gene

485. stearoyl lipoteichoic acid synthesis n24 linked unsubstituted
   24 CDPglycerol + Diglucosyl 1 2 distearoylglycerol => 24 CMP + 24 H + Stearoyllipoteichoic acid n24 linked unsubstituted  (cytosol_0)
   Genes: unknown gene

486. stearoyl lipoteichoic acid synthesis n24 linked glucose substituted
   24 UDP glucose + Stearoyllipoteichoic acid n24 linked unsubstituted => 24 UDP + Stearoyllipoteichoic acid n24 linked glucose substituted  (cytosol_0)
   Genes: unknown gene

487. stearoyl lipoteichoic acid synthesis n24 linked N acetylglucosamine substituted
   24 UDP N acetylglucosamine + Stearoyllipoteichoic acid n24 linked unsubstituted => 24 UDP + Stearoyllipoteichoic acid n24 linked N acetyl D glucosamine  (cytosol_0)
   Genes: unknown gene

488. anteisoheptadecanoyl glycerol 3 phosphate O acyltransferase
   Glycerol 3 phosphate + fa12coa => CoA + 1 anteisoheptadecanoyl sn glycerol 3 phosphate  (cytosol_0)
   Genes: unknown gene

489. anteisoheptadecanoyl 1 acylglycerol 3 phosphate O acyltransferase
   fa12coa + 1 anteisoheptadecanoyl sn glycerol 3 phosphate => CoA + H + 1 2 dianteisoheptadecanoyl sn glycerol 3 phosphate  (cytosol_0)
   Genes: fig|1297617.3.peg.633

490. anteisoheptadecanoyl Diacylglycerol kinase
   ADP + 1 2 dianteisoheptadecanoyl sn glycerol 3 phosphate => ATP + 1 2 Dianteisoheptadecanoyl sn glycerol  (cytosol_0)
   Genes: unknown gene

491. anteisoheptadecanoyl UDP glucosyltransferase monoglucosyl
   UDP glucose + 1 2 Dianteisoheptadecanoyl sn glycerol <=> UDP + Monoglucosyl 1 2 dianteisoheptadecanoylglycerol  (cytosol_0)
   Genes: fig|1297617.3.peg.228

492. anteisoheptadecanoyl UDP glucosyltransferase diglucosyl
   UDP glucose + Monoglucosyl 1 2 dianteisoheptadecanoylglycerol <=> UDP + Diglucosyl 1 2 dianteisoheptadecanoylglycerol  (cytosol_0)
   Genes: fig|1297617.3.peg.228

493. isoheptadecanoyl glycerol 3 phosphate O acyltransferase
   Glycerol 3 phosphate + fa11coa => CoA + 1 isoheptadecanoyl sn glycerol 3 phosphate  (cytosol_0)
   Genes: unknown gene

494. isoheptadecanoyl 1 acylglycerol 3 phosphate O acyltransferase
   fa11coa + 1 isoheptadecanoyl sn glycerol 3 phosphate => CoA + H + 1 2 diisoheptadecanoyl sn glycerol 3 phosphate  (cytosol_0)
   Genes: fig|1297617.3.peg.633

495. isoheptadecanoyl phosphatidate cytidylyltransferase
   CTP + 1 2 diisoheptadecanoyl sn glycerol 3 phosphate <=> PPi + H + CDP 1 2 diisoheptadecanoylglycerol  (cytosol_0)
   Genes: fig|1297617.3.peg.1169

496. isoheptadecanoyl CDPdiacylglycerol serine O phosphatidyltransferase
   L Serine + CDP 1 2 diisoheptadecanoylglycerol => CMP + 2 H + Diisoheptadecanoylphosphatidylserine  (cytosol_0)
   Genes: fig|1297617.3.peg.2392

497. isoheptadecanoyl phosphatidylserine decarboxylase
   2 H + Diisoheptadecanoylphosphatidylserine <=> CO2 + Diisoheptadecanoylphosphatidylethanolamine  (cytosol_0)
   Genes: fig|1297617.3.peg.2391

498. isoheptadecanoyl Diacylglycerol kinase
   ADP + 1 2 diisoheptadecanoyl sn glycerol 3 phosphate => ATP + 1 2 Diisoheptadecanoyl sn glycerol  (cytosol_0)
   Genes: unknown gene

499. isoheptadecanoyl UDP glucosyltransferase monoglucosyl
   UDP glucose + 1 2 Diisoheptadecanoyl sn glycerol <=> UDP + Monoglucosyl 1 2 diisoheptadecanoylglycerol  (cytosol_0)
   Genes: fig|1297617.3.peg.228

500. isoheptadecanoyl UDP glucosyltransferase diglucosyl
   UDP glucose + Monoglucosyl 1 2 diisoheptadecanoylglycerol <=> UDP + Diglucosyl 1 2 diisoheptadecanoylglycerol  (cytosol_0)
   Genes: fig|1297617.3.peg.228

501. Lysophospholipase L2 2 acylglycerophosphoethanolamine n C14 0
   H2O + 2 Acyl sn glycero 3 phosphoethanolamine tetradecanoyl <=> H + Glycerophosphoethanolamine + Myristic acid  (cytosol_0)
   Genes: fig|1297617.3.peg.116

502. Lysophospholipase L1 2 acylglycerophosphoethanolamine n C16 1 periplasm
   H2O + 1 Acyl sn glycero 3 phosphoethanolamine hexadec 9 enoyl <=> H + Glycerophosphoethanolamine + hexadecenoate  (cytosol_0)
   Genes: fig|1297617.3.peg.116

503. Lysophospholipase L2 2 acylglycerophosphoethanolamine n C12 0
   H2O + 2 Acyl sn glycero 3 phosphoethanolamine dodecanoyl <=> H + Glycerophosphoethanolamine + ddca  (cytosol_0)
   Genes: fig|1297617.3.peg.116

504. Lysophospholipase L1 2 acylglycerophosphoethanolamine n C18 1 periplasm
   H2O + L 2 Lysophosphatidylethanolamine <=> H + Glycerophosphoethanolamine + octadecenoate  (cytosol_0)
   Genes: fig|1297617.3.peg.116

505. Lysophospholipase L2 2 acylglycerophosphoethanolamine n C16 0
   H2O + 2 Acyl sn glycero 3 phosphoethanolamine n C16 0 <=> H + Palmitate + Glycerophosphoethanolamine  (cytosol_0)
   Genes: fig|1297617.3.peg.116

506. Lysophospholipase L1 2 acylglycerophosphoglycerol n C16 0 periplasm
   H2O + 1 Acyl sn glycero 3 phosphoglycerol hexadecanoyl <=> H + Palmitate + Glycerophosphoglycerol  (cytosol_0)
   Genes: fig|1297617.3.peg.116

507. Palmitate CoA ligase AMP forming
   ATP + CoA + Palmitate => PPi + AMP + H + Palmitoyl CoA  (cytosol_0)
   Genes: fig|1297617.3.peg.199

508. Palmitoyl CoA retinol O acyltransferase
   Palmitoyl CoA + Retinol <=> CoA + Retinol palmitate  (cytosol_0)
   Genes: fig|1297617.3.peg.2992

509. Acyl carrier protein acetyltransferase
   CoA + H + hexadecanoyl acp <=> Palmitoyl CoA + ACP  (cytosol_0)
   Genes: fig|1297617.3.peg.2350

510. Palmitoyl CoA retinol O acyltransferase
   Palmitoyl CoA + 11 cis Retinol <=> CoA + 11 cis Retinyl palmitate  (cytosol_0)
   Genes: fig|1297617.3.peg.2992

511. palmitoyl 1 acylglycerol 3 phosphate O acyltransferase
   Palmitoyl CoA + 1 hexadecanoyl sn glycerol 3 phosphate => CoA + 1 2 dihexadecanoyl sn glycerol 3 phosphate  (cytosol_0)
   Genes: fig|1297617.3.peg.633

512. CDP diacylglycerol synthetase n C16 0
   CTP + 1 2 dihexadecanoyl sn glycerol 3 phosphate <=> PPi + H + CDP 1 2 dihexadecanoylglycerol  (cytosol_0)
   Genes: fig|1297617.3.peg.1169

513. Phosphatidylserine syntase n C16 0
   L Serine + CDP 1 2 dihexadecanoylglycerol => CMP + 2 H + phosphatidylserine dihexadecanoyl  (cytosol_0)
   Genes: fig|1297617.3.peg.2392

514. Phosphatidylserine decarboxylase n C16 0
   2 H + phosphatidylserine dihexadecanoyl <=> CO2 + phosphatidylethanolamine dihexadecanoyl  (cytosol_0)
   Genes: fig|1297617.3.peg.2391

515. 13 methyl tetra decanoyl ACP acyl carrier protein transferase
   CoA + 2 H + 13 methyl tetra decanoyl ACP <=> fa3coa + ACP  (cytosol_0)
   Genes: fig|1297617.3.peg.2350

516. isopentadecanoyl 1 acylglycerol 3 phosphate O acyltransferase
   fa3coa + 1 isopentadecanoyl sn glycerol 3 phosphate => CoA + H + 1 2 diisopentadecanoyl sn glycerol 3 phosphate  (cytosol_0)
   Genes: fig|1297617.3.peg.633

517. isopentadecanoyl phosphatidate cytidylyltransferase
   CTP + 1 2 diisopentadecanoyl sn glycerol 3 phosphate <=> PPi + H + CDP 1 2 diisopentadecanoylglycerol  (cytosol_0)
   Genes: fig|1297617.3.peg.1169

518. isopentadecanoyl CDPdiacylglycerol serine O phosphatidyltransferase
   L Serine + CDP 1 2 diisopentadecanoylglycerol => CMP + 2 H + Diisopentadecanoylphosphatidylserine  (cytosol_0)
   Genes: fig|1297617.3.peg.2392

519. isopentadecanoyl phosphatidylserine decarboxylase
   2 H + Diisopentadecanoylphosphatidylserine <=> CO2 + Diisopentadecanoylphosphatidylethanolamine  (cytosol_0)
   Genes: fig|1297617.3.peg.2391

520. 2 methylbutanoyl CoA acyl carrier protein transferase
   2 Methylbutyryl CoA + ACP <=> CoA + H + 2 methylbutyryl ACP  (cytosol_0)
   Genes: fig|1297617.3.peg.2350

521. 4 methyl 3 oxo hexanoyl ACP malonyl acyl carrier protein C acyltransferase decarboxylating
   Malonyl acyl carrierprotein + 2 methylbutyryl ACP => CO2 + ACP + 4 methyl 3 oxo hexanoyl ACP  (cytosol_0)
   Genes: (fig|1297617.3.peg.2352) and (fig|1297617.3.peg.2348)

522. 2 methylpropionyl CoA acyl carrier protein transferase
   Isobutyryl CoA + ACP <=> CoA + H + isobutyryl ACP  (cytosol_0)
   Genes: fig|1297617.3.peg.2350

523. 2 methylpropionyl ACP malonyl acyl carrier protein C acyltransferase decarboxylating
   Malonyl acyl carrierprotein + isobutyryl ACP => CO2 + ACP + 4 methyl 3 oxo pentanoyl ACP  (cytosol_0)
   Genes: (fig|1297617.3.peg.2352) and (fig|1297617.3.peg.2348)

524. 14 methyl hexa decanoyl ACP acyl carrier protein transferase
   CoA + 2 H + 14 methyl hexa decanoyl ACP <=> fa12coa + ACP  (cytosol_0)
   Genes: fig|1297617.3.peg.2350

525. Malonyl CoA acyl carrier protein S malonyltransferase
   H + Malonyl CoA + ACP <=> CoA + Malonyl acyl carrierprotein  (cytosol_0)
   Genes: fig|1297617.3.peg.2350

526. 7 methyl octanoyl ACP malonyl acyl carrier protein C acyltransferase decarboxylating
   Malonyl acyl carrierprotein + 7 methyl octanoyl ACP => CO2 + ACP + 9 methyl 3 oxo decanoyl ACP  (cytosol_0)
   Genes: (fig|1297617.3.peg.2352) and (fig|1297617.3.peg.2348)

527. CoA apo acyl carrier protein pantetheinephosphotransferase
   CoA + apo ACP <=> Adenosine 3 5 bisphosphate + ACP  (cytosol_0)
   Genes: fig|1297617.3.peg.3336

528. 12 methyl tetra decanoyl ACP acyl carrier protein transferase
   CoA + 2 H + 12 methyl tetra decanoyl ACP <=> fa4coa + ACP  (cytosol_0)
   Genes: fig|1297617.3.peg.2350

529. anteisopentadecanoyl 1 acylglycerol 3 phosphate O acyltransferase
   fa4coa + 1 anteisopentadecanoyl sn glycerol 3 phosphate => CoA + H + 1 2 dianteisopentadecanoyl sn glycerol 3 phosphate  (cytosol_0)
   Genes: fig|1297617.3.peg.633

530. 12 methyl tridecanoyl ACP acyl carrier protein transferase
   CoA + 2 H + 12 methyl tridecanoyl ACP <=> fa1coa + ACP  (cytosol_0)
   Genes: fig|1297617.3.peg.2350

531. isotetradecanoyl 1 acylglycerol 3 phosphate O acyltransferase
   fa1coa + 1 isotetradecanoyl sn glycerol 3 phosphate => CoA + H + 1 2 diisotetradecanoyl sn glycerol 3 phosphate  (cytosol_0)
   Genes: fig|1297617.3.peg.633

532. acetyl CoA acyl carrier protein S acetyltransferase
   Acetyl CoA + ACP <=> CoA + Acetyl ACP  (cytosol_0)
   Genes: (fig|1297617.3.peg.2352) and (fig|1297617.3.peg.2348)

533. Acyl acyl carrier protein malonyl acyl carrier protein C acyltransferase decarboxylating
   Malonyl acyl carrierprotein + Acetyl ACP => CO2 + Acetoacetyl ACP + ACP  (cytosol_0)
   Genes: (fig|1297617.3.peg.2352) and (fig|1297617.3.peg.2348)

534. 3R 3 Hydroxybutanoyl acyl carrier protein NADP oxidoreductase
   NADP + R 3 Hydroxybutanoyl acyl carrier protein <=> NADPH + Acetoacetyl ACP  (cytosol_0)
   Genes: (fig|1297617.3.peg.2349) or (fig|1297617.3.peg.1030) or (fig|1297617.3.peg.2323) or (fig|1297617.3.peg.3021) or (fig|1297617.3.peg.2784) or (fig|1297617.3.peg.3476)

535. Fatty acid biosynthesis n C18 0
   16 NADPH + 15 H + Acetoacetyl ACP + 7 Malonyl acyl carrierprotein => 8 H2O + 16 NADP + 7 CO2 + 7 ACP + Octadecanoyl ACP  (cytosol_0)
   Genes: unknown gene

536. 15 methyl hexa decanoyl ACP acyl carrier protein transferase
   CoA + 2 H + 15 methyl hexa decanoyl ACP <=> fa11coa + ACP  (cytosol_0)
   Genes: fig|1297617.3.peg.2350

537. 3 methylbutanoyl CoA acyl carrier protein transferase
   Isovaleryl CoA + ACP <=> CoA + H + isovaleryl ACP  (cytosol_0)
   Genes: fig|1297617.3.peg.2350

538. 3 methylbutanoyl ACP malonyl acyl carrier protein C acyltransferase decarboxylating
   Malonyl acyl carrierprotein + isovaleryl ACP => CO2 + ACP + 5 methyl 3 oxo hexanoyl ACP  (cytosol_0)
   Genes: (fig|1297617.3.peg.2352) and (fig|1297617.3.peg.2348)

539. 5 methyl 3 oxo hexanoyl ACP NADP oxidoreductase
   NADPH + H + 5 methyl 3 oxo hexanoyl ACP <=> NADP + 5 methyl 3 hydroxy hexanoyl ACP  (cytosol_0)
   Genes: (fig|1297617.3.peg.2349) or (fig|1297617.3.peg.1030) or (fig|1297617.3.peg.2323) or (fig|1297617.3.peg.3021) or (fig|1297617.3.peg.2784) or (fig|1297617.3.peg.3476)

540. 5 methyl 3 hydroxy hexanoyl ACP hydro lyase
   5 methyl 3 hydroxy hexanoyl ACP => H2O + 5 methyl trans hex 2 enoyl ACP  (cytosol_0)
   Genes: unknown gene

541. 5 methyl trans hex 2 enoyl ACP NADP oxidoreductase A specific
   NADPH + H + 5 methyl trans hex 2 enoyl ACP => NADP + 5 methyl hexanoyl ACP  (cytosol_0)
   Genes: unknown gene

542. 5 methyl hexanoyl ACP malonyl acyl carrier protein C acyltransferase decarboxylating
   Malonyl acyl carrierprotein + 5 methyl hexanoyl ACP => CO2 + ACP + 7 methyl 3 oxo octanoyl ACP  (cytosol_0)
   Genes: (fig|1297617.3.peg.2352) and (fig|1297617.3.peg.2348)

543. 7 methyl 3 oxo octanoyl ACP NADP oxidoreductase
   NADPH + H + 7 methyl 3 oxo octanoyl ACP <=> NADP + 7 methyl 3 hydroxy octanoyl ACP  (cytosol_0)
   Genes: (fig|1297617.3.peg.2349) or (fig|1297617.3.peg.1030) or (fig|1297617.3.peg.2323) or (fig|1297617.3.peg.3021) or (fig|1297617.3.peg.2784) or (fig|1297617.3.peg.3476)